# Lysine biosynthesis - Thalassotalea sp. PS06
KEGG pathway thap00300
Organism: Thalassotalea sp. PS06 (Prokaryotes > Bacteria > other Gammaproteobacteria > Thalassotalea)
Projected from a reference pathway through KEGG orthologs, so not all of it need apply to this organism.
Class: Metabolism > Amino acid metabolism

Lysine biosynthesis, succinyl-DAP pathway, aspartate => lysine (module M00016, complete in this genome)
1. L-Aspartate => 4-Phospho-L-aspartate. ATP + L-Aspartate <=> ADP + 4-Phospho-L-aspartate (R00480, EC 2.7.2.4). Catalysed by aspartate kinase: FNC98_04510, lysC (FNC98_08735); bifunctional aspartokinase / homoserine dehydrogenase 1: thrA (FNC98_13375); bifunctional aspartokinase / homoserine dehydrogenase 2: FNC98_01020.
2. 4-Phospho-L-aspartate => L-Aspartate 4-semialdehyde. L-Aspartate 4-semialdehyde + Orthophosphate + NADP+ <=> 4-Phospho-L-aspartate + NADPH + H+ (R02291, EC 1.2.1.11). Catalysed by aspartate-semialdehyde dehydrogenase: FNC98_11155.
3. L-Aspartate 4-semialdehyde => (2S,4S)-4-Hydroxy-2,3,4,5-tetrahydrodipicolinate. L-Aspartate 4-semialdehyde + Pyruvate <=> (2S,4S)-4-Hydroxy-2,3,4,5-tetrahydrodipicolinate + H2O (R10147, EC 4.3.3.7). Catalysed by 4-hydroxy-tetrahydrodipicolinate synthase: FNC98_14145.
4. (2S,4S)-4-Hydroxy-2,3,4,5-tetrahydrodipicolinate => 2,3,4,5-Tetrahydrodipicolinate. 2,3,4,5-Tetrahydrodipicolinate + NAD+ + H2O <=> (2S,4S)-4-Hydroxy-2,3,4,5-tetrahydrodipicolinate + NADH + H+ (R04198, EC 1.17.1.8). Catalysed by 4-hydroxy-tetrahydrodipicolinate reductase: dapB (FNC98_09675). Alternatively: 2,3,4,5-Tetrahydrodipicolinate + NADP+ + H2O <=> (2S,4S)-4-Hydroxy-2,3,4,5-tetrahydrodipicolinate + NADPH + H+ (R04199, EC 1.17.1.8). Catalysed by 4-hydroxy-tetrahydrodipicolinate reductase: dapB.
5. 2,3,4,5-Tetrahydrodipicolinate => N-Succinyl-2-L-amino-6-oxoheptanedioate. Succinyl-CoA + 2,3,4,5-Tetrahydrodipicolinate + H2O <=> CoA + N-Succinyl-2-L-amino-6-oxoheptanedioate (R04365, EC 2.3.1.117). Catalysed by 2,3,4,5-tetrahydropyridine-2,6-dicarboxylate N-succinyltransferase: dapD (FNC98_10575).
6. N-Succinyl-2-L-amino-6-oxoheptanedioate <=> N-Succinyl-LL-2,6-diaminoheptanedioate. N-Succinyl-LL-2,6-diaminoheptanedioate + 2-Oxoglutarate <=> N-Succinyl-2-L-amino-6-oxoheptanedioate + L-Glutamate (R04475, EC 2.6.1.17). Catalysed by acetylornithine/N-succinyldiaminopimelate aminotransferase: FNC98_14585.
7. N-Succinyl-LL-2,6-diaminoheptanedioate => LL-2,6-Diaminoheptanedioate. N-Succinyl-LL-2,6-diaminoheptanedioate + H2O <=> Succinate + LL-2,6-Diaminoheptanedioate (R02734, EC 3.5.1.18). Catalysed by succinyl-diaminopimelate desuccinylase: dapE (FNC98_09115).
8. LL-2,6-Diaminoheptanedioate <=> meso-2,6-Diaminoheptanedioate (R02735, EC 5.1.1.7). Catalysed by diaminopimelate epimerase: dapF (FNC98_15225).
9. meso-2,6-Diaminoheptanedioate => L-Lysine. meso-2,6-Diaminoheptanedioate <=> L-Lysine + CO2 (R00451, EC 4.1.1.20). Catalysed by diaminopimelate decarboxylase: lysA (FNC98_15230).

Further reactions
meso-2,6-Diaminoheptanedioate => UDP-N-acetylmuramoyl-L-alanyl-gamma-D-glutamyl-meso-2,6-diaminopimelate. ATP + UDP-N-acetylmuramoyl-L-alanyl-D-glutamate + meso-2,6-Diaminoheptanedioate <=> ADP + Orthophosphate + UDP-N-acetylmuramoyl-L-alanyl-gamma-D-glutamyl-meso-2,6-diaminopimelate (R02788, EC 6.3.2.13). Catalysed by UDP-N-acetylmuramoyl-L-alanyl-D-glutamate--2,6-diaminopimelate ligase: FNC98_02620.
UDP-N-acetylmuramoyl-L-alanyl-gamma-D-glutamyl-meso-2,6-diaminopimelate => UDP-N-acetylmuramoyl-L-alanyl-D-glutamyl-6-carboxy-L-lysyl-D-alanyl-D-alanine. ATP + UDP-N-acetylmuramoyl-L-alanyl-gamma-D-glutamyl-meso-2,6-diaminopimelate + D-Alanyl-D-alanine <=> ADP + Orthophosphate + UDP-N-acetylmuramoyl-L-alanyl-D-glutamyl-6-carboxy-L-lysyl-D-alanyl-D-alanine (R04617, EC 6.3.2.10). Catalysed by UDP-N-acetylmuramoyl-tripeptide--D-alanyl-D-alanine ligase: murF (FNC98_02625).
L-Homoserine <=> L-Aspartate 4-semialdehyde. L-Homoserine + NAD+ <=> L-Aspartate 4-semialdehyde + NADH + H+ (R01773, EC 1.1.1.3). Catalysed by bifunctional aspartokinase / homoserine dehydrogenase 1: thrA; bifunctional aspartokinase / homoserine dehydrogenase 2: FNC98_01020.
L-Homoserine <=> L-Aspartate 4-semialdehyde. L-Homoserine + NADP+ <=> L-Aspartate 4-semialdehyde + NADPH + H+ (R01775, EC 1.1.1.3). Catalysed by bifunctional aspartokinase / homoserine dehydrogenase 1: thrA; bifunctional aspartokinase / homoserine dehydrogenase 2: FNC98_01020.

Modules complete in this genome
Lysine biosynthesis, succinyl-DAP pathway, aspartate => lysine (M00016)
